Tropane, piperidine and pyridine alkaloid biosynthesis in Thermus thermophilus JL-18
Subsystem of Path2Models BMID000000142516, a genome-scale metabolic model of Thermus thermophilus JL-18. It holds 2 reactions and 3 genes.
The model assigns no subsystems; reactions are grouped by the KEGG pathway of their KEGG reaction, so a group may be only a fragment of its pathway. Arrows are two-way because the pipeline did not curate directions.

- 2-oxoglutarate + L-phenylalanine <=> keto-phenylpyruvate + L-glutamate in the intracellular. L-Phenylalanine:2-oxoglutarate aminotransferase (EC 2.6.1.1, 2.6.1.24, 2.6.1.42, 2.6.1.5, 2.6.1.57, 2.6.1.58, 2.6.1.60, 2.6.1.7, 2.6.1.9), encoded by TtJL18_1652 or TtJL18_2234 or TtJL18_1745.
- pyruvate + L-phenylalanine <=> keto-phenylpyruvate + L-alanine zwitterion in the intracellular. L-phenylalanine:pyruvate aminotransferase (EC 2.6.1.58), encoded by TtJL18_1652 or TtJL18_1745 or TtJL18_2234.